AGORA2 Salmonella enterica subsp enterica serovar Typhi str BL196: Steroid metabolism
Organism: Salmonella enterica subsp enterica serovar Typhi str BL196
4 reactions and 6 genes.

1. 3alpha,7alpha,24-trihydroxy-5beta-cholestanoyl-CoA oxidoreductase (NAD) (CE5166OR)
   25(S)-trihydroxycoprostanoyl-CoA + NAD+ <=> 3a,7a-Dihydroxy-5b-24-oxocholestanoyl-CoA + H+ + NADH  (cytosol)
   Genes: STBL196_RS0116065 or STBL196_RS0112885

2. cholesterol ester acylhydrolase (CHEAH)
   H2O + cholesterol ester <=> R total 2 position + cholesterol + H+  (cytosol)
   Genes: WP_000210976.1

3. 11-Deoxycorticosterone ketol-isomerase (DOCTNKI)
   11-deoxycorticosterone <=> 20-Hydroxy-3-oxopregn-4-en-21-al  (cytosol)
   Genes: STBL196_RS0102305 or WP_000724125.1

4. Steryl-Sulfatase (STS1), EC 3.1.6.2
   3beta-hydroxyandrost-5-en-17-one 3-sulfate(1-) + H2O => 3beta-hydroxyandrost-5-en-17-one + H+ + sulfate  (cytosol)
   Genes: STBL196_RS25555
   KEGG R03404; MetaNetX MNXR104605